One subsystem of Path2Models BMID000000142594, a genome-scale metabolic model of Pseudomonas aeruginosa B136-33: 2 reactions and 4 genes.
The model assigns no subsystems; reactions are grouped by the KEGG pathway of their KEGG reaction, so a group may be only a fragment of its pathway. Arrows are two-way because the pipeline did not curate directions.

1. D-alanine:D-alanine ligase (ADP-forming), EC 6.3.2.4
   H(+) + D-alanyl-D-alanine + ADP + phosphate <-> 2 D-alanine zwitterion + ATP  (intracellular)
   Genes: G655_03700 or G655_22680
   KEGG R01150

2. alanine racemase, EC 5.1.1.1
   D-alanine zwitterion <-> L-alanine zwitterion  (intracellular)
   Genes: G655_25995 or G655_27910
   KEGG R00401

Subsystem: D-Alanine metabolism